1585.34 (Tjmoutinho/Lactobacillus): Alanine, aspartate and glutamate metabolism
Organism: Lactobacillus delbrueckii subsp. bulgaricus
9 reactions and 8 genes.
The model file names no subsystems; reactions are grouped by the subsystem or pathway that their identifiers have in BiGG, VMH, KEGG or MetaCyc, so a group may be only a fragment of its pathway.

- L-Argininosuccinate ⇌ L-Arginine + Fumarate in the cytosol. 2-(Nomega-L-arginino)succinate arginine-lyase (fumarate-forming) (EC 4.3.2.1), encoded by 1585__SBML_DOTSBML_DOT__peg.806.
- L-Aspartate ⇌ NH3 + Fumarate in the cytosol. L-Aspartate ammonia-lyase (EC 3.5.1.38, 4.3.1.1), encoded by 1585__SBML_DOTSBML_DOT__peg.1633.
- H2O + N-Acetyl-L-aspartate ⇌ Acetate + L-Aspartate in the cytosol. N-Acetyl-L-aspartate amidohydrolase (EC 3.5.1.15), encoded by 1585__SBML_DOTSBML_DOT__peg.289.
- H2O + ATP + L-Aspartate + L-Glutamine → PPi + AMP + L-Glutamate + 2 H+ + L-Asparagine in the cytosol. L-aspartate:L-glutamine amido-ligase (AMP-forming) (EC 6.3.5.4), encoded by 1585__SBML_DOTSBML_DOT__peg.857 or 1585__SBML_DOTSBML_DOT__peg.858.
- ATP + NH3 + L-Glutamate → ADP + Phosphate + L-Glutamine + H+ in the cytosol. L-Glutamate:ammonia ligase (ADP-forming) (EC 6.3.1.2), encoded by 1585__SBML_DOTSBML_DOT__peg.1381.
- L-Glutamate + Oxaloacetate → 2-Oxoglutarate + L-Aspartate in the cytosol. L-Aspartate:2-oxoglutarate aminotransferase (EC 2.6.1.1), no gene assigned.
- ATP + NH3 + L-Aspartate → PPi + AMP + 2 H+ + L-Asparagine in the cytosol. L-Aspartate:ammonia ligase (AMP-forming) (EC 6.3.1.1, 6.3.5.4), encoded by 1585__SBML_DOTSBML_DOT__peg.1117.
- NAD + 2 L-Glutamate → NADH + 2-Oxoglutarate + L-Glutamine + H+ in the cytosol. L-glutamate:NAD+ oxidoreductase (transaminating) (EC 1.4.1.14), no gene assigned.
- H2O + 2 ATP + CO2 + NH3 ⇌ 2 ADP + Phosphate + 3 H+ + Carbamoylphosphate in the cytosol. Carbon-dioxide:ammonia ligase (ADP-forming,carbamate-phosphorylating) (EC 6.3.4.16, 6.3.4.16-), encoded by 1585__SBML_DOTSBML_DOT__peg.318.

Genes: 1585__SBML_DOTSBML_DOT__peg.857, 1585__SBML_DOTSBML_DOT__peg.858, 1585__SBML_DOTSBML_DOT__peg.806, 1585__SBML_DOTSBML_DOT__peg.289, 1585__SBML_DOTSBML_DOT__peg.1117, 1585__SBML_DOTSBML_DOT__peg.1381, 1585__SBML_DOTSBML_DOT__peg.318, 1585__SBML_DOTSBML_DOT__peg.1633